A KEGG organism pathway
Organism: Escherichia coli K-12 C3026 (Prokaryotes > Bacteria > Enterobacteria > Escherichia)
Derived from the reference map by orthology, which does not show that the pathway is active here.

[Reaction sequence 1]
Step 1: beta-D-Glucose 6-phosphate => D-Glucono-1,5-lactone 6-phosphate. beta-D-Glucose 6-phosphate + NADP+ <=> D-Glucono-1,5-lactone 6-phosphate + NADPH + H+ (R02736, EC 1.1.1.363, 1.1.1.49). Catalysed by glucose-6-phosphate 1-dehydrogenase: C3026_10550. Alternatively: beta-D-Glucose 6-phosphate + NAD+ <=> D-Glucono-1,5-lactone 6-phosphate + NADH + H+ (R10907, EC 1.1.1.363). Catalysed by glucose-6-phosphate 1-dehydrogenase: C3026_10550.
Step 2: D-Glucono-1,5-lactone 6-phosphate => 6-Phospho-D-gluconate. D-Glucono-1,5-lactone 6-phosphate + H2O <=> 6-Phospho-D-gluconate (R02035, EC 3.1.1.31). Catalysed by 6-phosphogluconolactonase: C3026_03890.
Step 3: 6-Phospho-D-gluconate => D-Ribulose 5-phosphate. 6-Phospho-D-gluconate + NADP+ <=> D-Ribulose 5-phosphate + CO2 + NADPH + H+ (R01528, EC 1.1.1.44). Catalysed by 6-phosphogluconate dehydrogenase: C3026_11435. Alternatively: 6-Phospho-D-gluconate + NAD+ <=> D-Ribulose 5-phosphate + CO2 + NADH + H+ (R10221, EC 1.1.1.343). Catalysed by 6-phosphogluconate dehydrogenase: C3026_11435.
Step 4: D-Ribulose 5-phosphate <=> D-Xylulose 5-phosphate (R01529, EC 5.1.3.1). Catalysed by ribulose-phosphate 3-epimerase: C3026_18375.
Step 5: From the product of step 3: D-Ribulose 5-phosphate <=> D-Ribose 5-phosphate. D-Ribose 5-phosphate <=> D-Ribulose 5-phosphate (R01056, EC 5.3.1.6). Catalysed by ribose 5-phosphate isomerase A: C3026_15970; ribose 5-phosphate isomerase B: C3026_22110.
Step 6: D-Ribose 5-phosphate + D-Xylulose 5-phosphate <=> Sedoheptulose 7-phosphate + D-Glyceraldehyde 3-phosphate. Sedoheptulose 7-phosphate + D-Glyceraldehyde 3-phosphate <=> D-Ribose 5-phosphate + D-Xylulose 5-phosphate (R01641, EC 2.2.1.1). Catalysed by transketolase: C3026_13675, C3026_16070.
Step 7: Sedoheptulose 7-phosphate + D-Glyceraldehyde 3-phosphate <=> D-Erythrose 4-phosphate + D-Fructose 6-phosphate (R08575, EC 2.2.1.2). Catalysed by transaldolase: C3026_00045, C3026_13670.
Step 8: D-Erythrose 4-phosphate + D-Xylulose 5-phosphate <=> D-Fructose 6-phosphate + D-Glyceraldehyde 3-phosphate. D-Fructose 6-phosphate + D-Glyceraldehyde 3-phosphate <=> D-Erythrose 4-phosphate + D-Xylulose 5-phosphate (R01067, EC 2.2.1.1). Catalysed by transketolase: C3026_13675, C3026_16070.
Step 9: D-Fructose 6-phosphate <=> alpha-D-Glucose 6-phosphate. alpha-D-Glucose 6-phosphate <=> D-Fructose 6-phosphate (R13199, EC 5.3.1.9). Catalysed by glucose-6-phosphate isomerase: pgi (C3026_21740).
Step 10: alpha-D-Glucose 6-phosphate <=> beta-D-Glucose 6-phosphate (R02739, EC 5.3.1.9). Catalysed by glucose-6-phosphate isomerase: pgi.

[Reaction sequence 2]
Step 1: alpha-D-Glucose => alpha-D-Glucose 6-phosphate. ATP + alpha-D-Glucose <=> ADP + alpha-D-Glucose 6-phosphate (R01786, EC 2.7.1.2). Catalysed by glucokinase: glk (C3026_13275).
Step 2: alpha-D-Glucose 6-phosphate <=> D-Fructose 6-phosphate. Reaction R13199 (pgi), as in step 9 of reaction sequence 1.
Step 3: D-Fructose 6-phosphate => D-Fructose 1,6-bisphosphate. ATP + D-Fructose 6-phosphate <=> ADP + D-Fructose 1,6-bisphosphate (R00756, EC 2.7.1.11). Catalysed by 6-phosphofructokinase 1: C3026_21170; 6-phosphofructokinase 2: C3026_09855.
Step 4: D-Fructose 1,6-bisphosphate <=> Glycerone phosphate + D-Glyceraldehyde 3-phosphate (R01068, EC 4.1.2.13). Catalysed by fructose-bisphosphate aldolase, class II: C3026_16025; fructose-bisphosphate aldolase, class I: C3026_11770.
Step 5: Glycerone phosphate <=> D-Glyceraldehyde 3-phosphate. D-Glyceraldehyde 3-phosphate <=> Glycerone phosphate (R01015, EC 5.3.1.1). Catalysed by triosephosphate isomerase (TIM): C3026_21185.
Step 6: D-Glyceraldehyde 3-phosphate <=> 3-Phospho-D-glyceroyl phosphate. D-Glyceraldehyde 3-phosphate + Orthophosphate + NAD+ <=> 3-Phospho-D-glyceroyl phosphate + NADH + H+ (R01061, EC 1.2.1.12). Catalysed by glyceraldehyde 3-phosphate dehydrogenase (phosphorylating): C3026_10150.
Step 7: 3-Phospho-D-glyceroyl phosphate <=> 3-Phospho-D-glycerate. ATP + 3-Phospho-D-glycerate <=> ADP + 3-Phospho-D-glyceroyl phosphate (R01512, EC 2.7.2.3). Catalysed by phosphoglycerate kinase: C3026_16030.
Step 8: 3-Phospho-D-glycerate <=> 2-Phospho-D-glycerate. 2-Phospho-D-glycerate <=> 3-Phospho-D-glycerate (R01518, EC 5.4.2.11, 5.4.2.12). Catalysed by 2,3-bisphosphoglycerate-dependent phosphoglycerate mutase: gpmA (C3026_03820); 2,3-bisphosphoglycerate-independent phosphoglycerate mutase: C3026_19585; 2,3-bisphosphoglycerate-dependent phosphoglycerate mutase: C3026_23750.
Step 9: 2-Phospho-D-glycerate <=> Phosphoenolpyruvate. 2-Phospho-D-glycerate <=> Phosphoenolpyruvate + H2O (R00658, EC 4.2.1.11). Catalysed by enolase 1/2/3: eno (C3026_15270).
Step 10: Phosphoenolpyruvate => Pyruvate. ATP + Pyruvate <=> ADP + Phosphoenolpyruvate (R00200, EC 2.7.1.40). Catalysed by pyruvate kinase: C3026_09605, C3026_10565.

[Reaction sequence 3]
Step 1: Acetyl-CoA + Oxaloacetate <=> Citrate. Citrate + CoA <=> Acetyl-CoA + H2O + Oxaloacetate (R00351, EC 2.3.3.1, 2.3.3.5). Catalysed by citrate synthase: gltA (C3026_03600); 2-methylcitrate synthase: C3026_01630, C3026_24800.
Step 2: Citrate => Isocitrate. Citrate <=> cis-Aconitate + H2O (R01325, EC 4.2.1.3). Catalysed by aconitate hydratase: C3026_03910, C3026_07495; aconitate hydratase 2 / 2-methylisocitrate dehydratase: C3026_00495. Then: Isocitrate <=> cis-Aconitate + H2O (R01900, EC 4.2.1.3). Catalysed by aconitate hydratase: C3026_03910, C3026_07495; aconitate hydratase 2 / 2-methylisocitrate dehydratase: C3026_00495. Alternatively: Citrate <=> Isocitrate (R01324, EC 4.2.1.3). Catalysed by aconitate hydratase: C3026_03910, C3026_07495; aconitate hydratase 2 / 2-methylisocitrate dehydratase: C3026_00495.
Step 3: Isocitrate => 2-Oxoglutarate. Isocitrate + NADP+ <=> Oxalosuccinate + NADPH + H+ (R01899, EC 1.1.1.42). Catalysed by isocitrate dehydrogenase: C3026_06830. Then: Oxalosuccinate <=> 2-Oxoglutarate + CO2 (R00268, EC 1.1.1.42). Catalysed by isocitrate dehydrogenase: C3026_06830. Alternatively: Isocitrate + NADP+ <=> 2-Oxoglutarate + CO2 + NADPH + H+ (R00267, EC 1.1.1.42). Catalysed by isocitrate dehydrogenase: C3026_06830.
Step 4: 2-Oxoglutarate + Enzyme N6-(lipoyl)lysine => [Dihydrolipoyllysine-residue succinyltransferase] S-succinyldihydrolipoyllysine. 2-Oxoglutarate + Thiamin diphosphate <=> 3-Carboxy-1-hydroxypropyl-ThPP + CO2 (R00621, EC 1.2.4.2). Catalysed by 2-oxoglutarate dehydrogenase E1 component: C3026_03635. Then: 3-Carboxy-1-hydroxypropyl-ThPP + Enzyme N6-(lipoyl)lysine <=> [Dihydrolipoyllysine-residue succinyltransferase] S-succinyldihydrolipoyllysine + Thiamin diphosphate (R03316, EC 1.2.4.2). Catalysed by 2-oxoglutarate dehydrogenase E1 component: C3026_03635. Alternatively: 2-Oxoglutarate + Enzyme N6-(lipoyl)lysine <=> [Dihydrolipoyllysine-residue succinyltransferase] S-succinyldihydrolipoyllysine + CO2 (R01700, EC 1.2.4.2). Catalysed by 2-oxoglutarate dehydrogenase E1 component: C3026_03635.
Step 5: [Dihydrolipoyllysine-residue succinyltransferase] S-succinyldihydrolipoyllysine => Succinyl-CoA + Enzyme N6-(dihydrolipoyl)lysine. Succinyl-CoA + Enzyme N6-(dihydrolipoyl)lysine <=> CoA + [Dihydrolipoyllysine-residue succinyltransferase] S-succinyldihydrolipoyllysine (R02570, EC 2.3.1.61). Catalysed by 2-oxoglutarate dehydrogenase E2 component (dihydrolipoamide succinyltransferase): C3026_03640.
Step 6: Enzyme N6-(dihydrolipoyl)lysine => Enzyme N6-(lipoyl)lysine. Enzyme N6-(dihydrolipoyl)lysine + NAD+ <=> Enzyme N6-(lipoyl)lysine + NADH + H+ (R07618, EC 1.8.1.4). Catalysed by dihydrolipoyl dehydrogenase: C3026_00485.
Step 7: Succinyl-CoA <=> Succinate. ATP + Succinate + CoA <=> ADP + Orthophosphate + Succinyl-CoA (R00405, EC 6.2.1.5). Catalysed by succinyl-CoA synthetase alpha subunit: C3026_03650; succinyl-CoA synthetase beta subunit: sucC (C3026_03645).
Step 8: Succinate <=> Fumarate. Quinone + Succinate <=> Hydroquinone + Fumarate (R02164, EC 1.3.5.1). Catalysed by succinate dehydrogenase flavoprotein subunit: sdhA (C3026_03620); succinate dehydrogenase iron-sulfur subunit: sdhB (C3026_03625); succinate dehydrogenase cytochrome b subunit: sdhC (C3026_03610); succinate dehydrogenase membrane anchor subunit: sdhD (C3026_03615); succinate dehydrogenase flavoprotein subunit: C3026_22455; succinate dehydrogenase iron-sulfur subunit: C3026_22450; succinate dehydrogenase subunit C: C3026_22445; succinate dehydrogenase subunit D: C3026_22440.
Step 9: Fumarate <=> (S)-Malate. (S)-Malate <=> Fumarate + H2O (R01082, EC 4.2.1.2). Catalysed by fumarate hydratase, class I: C3026_09275, C3026_22275; fumarate hydratase, class II: fumC (C3026_09270).
Step 10: (S)-Malate => Oxaloacetate. (S)-Malate + NAD+ <=> Oxaloacetate + NADH + H+ (R00342, EC 1.1.1.37). Catalysed by malate dehydrogenase: C3026_17605. Alternatively: (S)-Malate + Quinone <=> Oxaloacetate + Hydroquinone (R00361, EC 1.1.5.4). Catalysed by malate dehydrogenase (quinone): C3026_12350.

[Reaction sequence 4 (genes listed for only part of it)]
Step 1: Oxaloacetate + Propanoyl-CoA <=> 2-Methylcitrate. 2-Methylcitrate + CoA <=> Propanoyl-CoA + Oxaloacetate + H2O (R00931, EC 2.3.3.5). Catalysed by 2-methylcitrate synthase: C3026_01630, C3026_24800.
Step 2: 2-Methylcitrate => 2-Methyl-trans-aconitate. Reaction R11263. No gene is listed for this step.
Step 3: 2-Methyl-trans-aconitate => (Z)-But-2-ene-1,2,3-tricarboxylate. Reaction R11264. No gene is listed for this step.
  Alternative to steps 2-3: 2-Methylcitrate => (Z)-But-2-ene-1,2,3-tricarboxylate. 2-Methylcitrate <=> (Z)-But-2-ene-1,2,3-tricarboxylate + H2O (R04424, EC 4.2.1.79). Catalysed by 2-methylcitrate dehydratase: prpD (C3026_01635), prpD (C3026_24805).
Step 4: (Z)-But-2-ene-1,2,3-tricarboxylate <=> (2S,3R)-3-Hydroxybutane-1,2,3-tricarboxylate. (2S,3R)-3-Hydroxybutane-1,2,3-tricarboxylate <=> (Z)-But-2-ene-1,2,3-tricarboxylate + H2O (R04425, EC 4.2.1.99). Catalysed by aconitate hydratase 2 / 2-methylisocitrate dehydratase: C3026_00495; aconitate hydratase A / 2-methylisocitrate dehydratase: C3026_07495.
Step 5: (2S,3R)-3-Hydroxybutane-1,2,3-tricarboxylate <=> Succinate. (2S,3R)-3-Hydroxybutane-1,2,3-tricarboxylate <=> Pyruvate + Succinate (R00409, EC 4.1.3.30). Catalysed by isocitrate/methylisocitrate lyase: C3026_21690; methylisocitrate lyase: prpB (C3026_01625), prpB (C3026_24795).
Step 6: Succinate <=> Fumarate. Reaction R02164 (sdhA, sdhB, sdhC, sdhD, C3026_22455, C3026_22450, C3026_22445, C3026_22440), as in step 8 of reaction sequence 3.
Step 7: Fumarate <=> (S)-Malate. Reaction R01082 (C3026_09275, C3026_22275, fumC), as in step 9 of reaction sequence 3.
Step 8: (S)-Malate => Oxaloacetate. Reaction R00342 (C3026_17605), as in step 10 of reaction sequence 3. Alternatively: Reaction R00361 (C3026_12350), as in step 10 of reaction sequence 3.

[Reaction sequence 5]
Step 1: Acetyl-CoA + Oxaloacetate <=> Citrate. Reaction R00351 (gltA, C3026_01630, C3026_24800), as in step 1 of reaction sequence 3.
Step 2: Citrate => cis-Aconitate. Reaction R01325 (C3026_03910, C3026_07495, C3026_00495), as in step 2 of reaction sequence 3.
Step 3: cis-Aconitate => Isocitrate. Reaction R01900 (C3026_03910, C3026_07495, C3026_00495), as in step 2 of reaction sequence 3.
Step 4: Isocitrate => Glyoxylate. Isocitrate <=> Succinate + Glyoxylate (R00479, EC 4.1.3.1). Catalysed by isocitrate/methylisocitrate lyase: C3026_21690.
Step 5: Acetyl-CoA + Glyoxylate <=> (S)-Malate. (S)-Malate + CoA <=> Acetyl-CoA + H2O + Glyoxylate (R00472, EC 2.3.3.9). Catalysed by malate synthase: C3026_16280, C3026_21685.
Step 6: (S)-Malate <=> Oxaloacetate. Reaction R00342 (C3026_17605), as in step 10 of reaction sequence 3.

[Reaction sequence 6]
Step 1: beta-D-Glucose 6-phosphate => D-Glucono-1,5-lactone 6-phosphate. Reaction R02736 (C3026_10550), as in step 1 of reaction sequence 1.
Step 2: D-Glucono-1,5-lactone 6-phosphate => 6-Phospho-D-gluconate. Reaction R02035 (C3026_03890), as in step 2 of reaction sequence 1.
Step 3: 6-Phospho-D-gluconate => 2-Dehydro-3-deoxy-6-phospho-D-gluconate. 6-Phospho-D-gluconate <=> 2-Dehydro-3-deoxy-6-phospho-D-gluconate + H2O (R02036, EC 4.2.1.12). Catalysed by phosphogluconate dehydratase: C3026_10545.
Step 4: 2-Dehydro-3-deoxy-6-phospho-D-gluconate <=> D-Glyceraldehyde 3-phosphate + Pyruvate (R05605, EC 4.1.2.14). Catalysed by 2-dehydro-3-deoxyphosphogluconate aldolase / (4S)-4-hydroxy-2-oxoglutarate aldolase: C3026_10540.

[Reaction sequence 7]
Step 1: Glycine + Lipoylprotein <=> [Protein]-S8-aminomethyldihydrolipoyllysine + CO2 (R03425, EC 1.4.4.2). Catalysed by glycine cleavage system P protein (glycine dehydrogenase): C3026_15915.
Step 2: [Protein]-S8-aminomethyldihydrolipoyllysine + Tetrahydrofolate <=> Dihydrolipoylprotein + 5,10-Methylenetetrahydrofolate + Ammonia (R04125, EC 2.1.2.10). Catalysed by glycine cleavage system T protein (aminomethyltransferase): gcvT (C3026_15925).
Step 3: Dihydrolipoylprotein => Lipoylprotein. Dihydrolipoylprotein + NAD+ <=> Lipoylprotein + NADH + H+ (R03815, EC 1.8.1.4). Catalysed by dihydrolipoyl dehydrogenase: C3026_00485.
Step 4: From the substrate of step 2: Glycine + Tetrahydrofolate => Ammonia + 5,10-Methylenetetrahydrofolate. Glycine + Tetrahydrofolate + NAD+ <=> 5,10-Methylenetetrahydrofolate + Ammonia + CO2 + NADH + H+ (R01221, EC 1.4.1.27). Catalysed by glycine cleavage system P protein (glycine dehydrogenase): C3026_15915; dihydrolipoyl dehydrogenase: C3026_00485; glycine cleavage system T protein (aminomethyltransferase): gcvT.

[Reaction sequence 8]
Step 1: 3-Phospho-D-glycerate => 3-Phosphonooxypyruvate. 3-Phospho-D-glycerate + NAD+ <=> 3-Phosphonooxypyruvate + NADH + H+ (R01513, EC 1.1.1.95). Catalysed by D-3-phosphoglycerate dehydrogenase / 2-oxoglutarate reductase: C3026_15965.
Step 2: 3-Phosphonooxypyruvate => O-Phospho-L-serine. O-Phospho-L-serine + 2-Oxoglutarate <=> 3-Phosphonooxypyruvate + L-Glutamate (R04173, EC 2.6.1.52). Catalysed by phosphoserine aminotransferase: C3026_05595.
Step 3: O-Phospho-L-serine => L-Serine. O-Phospho-L-serine + H2O <=> L-Serine + Orthophosphate (R00582, EC 3.1.3.3). Catalysed by phosphoserine phosphatase: serB (C3026_23710).

[Reaction sequence 9]
Step 1: Pyruvate + Thiamin diphosphate => 2-(alpha-Hydroxyethyl)thiamine diphosphate. Pyruvate + Thiamin diphosphate <=> 2-(alpha-Hydroxyethyl)thiamine diphosphate + CO2 (R00014, EC 1.2.4.1). Catalysed by pyruvate dehydrogenase E1 component: aceE (C3026_00475).
Step 2: 2-(alpha-Hydroxyethyl)thiamine diphosphate + Enzyme N6-(lipoyl)lysine <=> [Dihydrolipoyllysine-residue acetyltransferase] S-acetyldihydrolipoyllysine + Thiamin diphosphate (R03270, EC 1.2.4.1). Catalysed by pyruvate dehydrogenase E1 component: aceE.
Step 3: [Dihydrolipoyllysine-residue acetyltransferase] S-acetyldihydrolipoyllysine => Acetyl-CoA + Enzyme N6-(dihydrolipoyl)lysine. Acetyl-CoA + Enzyme N6-(dihydrolipoyl)lysine <=> CoA + [Dihydrolipoyllysine-residue acetyltransferase] S-acetyldihydrolipoyllysine (R02569, EC 2.3.1.12). Catalysed by pyruvate dehydrogenase E2 component (dihydrolipoyllysine-residue acetyltransferase): aceF (C3026_00480).
  Alternative to steps 1-3: Pyruvate => Acetyl-CoA. Pyruvate + CoA + NAD+ <=> Acetyl-CoA + CO2 + NADH + H+ (R00209, EC 1.2.1.104). Catalysed by pyruvate dehydrogenase E1 component: aceE; dihydrolipoyl dehydrogenase: C3026_00485; pyruvate dehydrogenase E2 component (dihydrolipoyllysine-residue acetyltransferase): aceF. Alternatively: 2 Reduced ferredoxin + Acetyl-CoA + CO2 + 2 H+ <=> 2 Oxidized ferredoxin + Pyruvate + CoA (R01196, EC 1.2.7.1). Catalysed by pyruvate-ferredoxin/flavodoxin oxidoreductase: C3026_08050. Alternatively: Pyruvate + CoA + Oxidized flavodoxin <=> Acetyl-CoA + CO2 + Reduced flavodoxin (R10866, EC 1.2.8.1). Catalysed by pyruvate-ferredoxin/flavodoxin oxidoreductase: C3026_08050.
Step 4: Enzyme N6-(dihydrolipoyl)lysine => Enzyme N6-(lipoyl)lysine. Reaction R07618 (C3026_00485), as in step 6 of reaction sequence 3.

[Reaction sequence 10]
Step 1: L-Serine => O-Acetyl-L-serine. L-Serine + Acetyl-CoA <=> O-Acetyl-L-serine + CoA (R00586, EC 2.3.1.30). Catalysed by serine O-acetyltransferase: cysE (C3026_19560).
Step 2: O-Acetyl-L-serine + Hydrogen sulfide => L-Cysteine. O-Acetyl-L-serine + Hydrogen sulfide <=> L-Cysteine + Acetate (R00897, EC 2.5.1.47). Catalysed by cysteine synthase: C3026_13420.

[Reaction sequence 11]
Step 1: Acetyl-CoA <=> Acetyl phosphate. Acetyl-CoA + Orthophosphate <=> CoA + Acetyl phosphate (R00230, EC 2.3.1.8). Catalysed by phosphate acetyltransferase: C3026_12815.
Step 2: Acetyl phosphate <=> Acetate. ATP + Acetate <=> ADP + Acetyl phosphate (R00315, EC 2.7.2.1). Catalysed by acetate kinase: C3026_12810.

[Reaction sequence 12 (genes listed for only part of it)]
Step 1: CO2 + D-Ribulose 1,5-bisphosphate => 3-Phospho-D-glycerate. Reaction R00024. No gene is listed for this step.
Step 2: 3-Phospho-D-glycerate <=> 3-Phospho-D-glyceroyl phosphate. Reaction R01512 (C3026_16030), as in step 7 of reaction sequence 2.
Step 3: 3-Phospho-D-glyceroyl phosphate <=> D-Glyceraldehyde 3-phosphate. Reaction R01061 (C3026_10150), as in step 6 of reaction sequence 2.
Step 4: D-Glyceraldehyde 3-phosphate <=> Glycerone phosphate. Reaction R01015 (C3026_21185), as in step 5 of reaction sequence 2.
Step 5: D-Glyceraldehyde 3-phosphate + Glycerone phosphate <=> D-Fructose 1,6-bisphosphate. Reaction R01068 (C3026_16025, C3026_11770), as in step 4 of reaction sequence 2.
Step 6: D-Fructose 1,6-bisphosphate => D-Fructose 6-phosphate. D-Fructose 1,6-bisphosphate + H2O <=> D-Fructose 6-phosphate + Orthophosphate (R00762, EC 3.1.3.11). Catalysed by fructose-1,6-bisphosphatase II: C3026_16050, C3026_21215; fructose-1,6-bisphosphatase I: C3026_22845.
Step 7: D-Fructose 6-phosphate + D-Glyceraldehyde 3-phosphate <=> D-Erythrose 4-phosphate + D-Xylulose 5-phosphate. Reaction R01067 (C3026_13675, C3026_16070), as in step 8 of reaction sequence 1.
Step 8: D-Erythrose 4-phosphate + Glycerone phosphate => Sedoheptulose 1,7-bisphosphate. Sedoheptulose 1,7-bisphosphate <=> Glycerone phosphate + D-Erythrose 4-phosphate (R01829, EC 4.1.2.13). Catalysed by fructose-bisphosphate aldolase, class II: C3026_16025; fructose-bisphosphate aldolase, class I: C3026_11770.
Step 9: From the product of step 7: D-Erythrose 4-phosphate + D-Fructose 6-phosphate <=> Sedoheptulose 7-phosphate + D-Glyceraldehyde 3-phosphate. Reaction R08575 (C3026_00045, C3026_13670), as in step 7 of reaction sequence 1.
Step 10: From the product of step 8: Sedoheptulose 1,7-bisphosphate => Sedoheptulose 7-phosphate. Reaction R01845. No gene is listed for this step.
Step 11: Sedoheptulose 7-phosphate + D-Glyceraldehyde 3-phosphate <=> D-Ribose 5-phosphate + D-Xylulose 5-phosphate. Reaction R01641 (C3026_13675, C3026_16070), as in step 6 of reaction sequence 1.
Step 12: D-Ribose 5-phosphate <=> D-Ribulose 5-phosphate. Reaction R01056 (C3026_15970, C3026_22110), as in step 5 of reaction sequence 1.
Step 13: From the product of step 11: D-Xylulose 5-phosphate <=> D-Ribulose 5-phosphate. Reaction R01529 (C3026_18375), as in step 4 of reaction sequence 1.
Step 14: D-Ribulose 5-phosphate => D-Ribulose 1,5-bisphosphate. ATP + D-Ribulose 5-phosphate <=> ADP + D-Ribulose 1,5-bisphosphate (R01523, EC 2.7.1.19). Catalysed by phosphoribulokinase: C3026_18220.

[Reaction sequence 13 (genes listed for only part of it)]
Step 1: Acetyl-CoA <=> Pyruvate. Reaction R01196 (C3026_08050), as in the alternative to steps 1-3 of reaction sequence 9. Alternatively: Reaction R10866 (C3026_08050), as in the alternative to steps 1-3 of reaction sequence 9.
Step 2: Pyruvate => Phosphoenolpyruvate. ATP + Pyruvate + H2O <=> AMP + Phosphoenolpyruvate + Orthophosphate (R00199, EC 2.7.9.2). Catalysed by pyruvate, water dikinase: C3026_09745.
Step 3: Phosphoenolpyruvate => Oxaloacetate. Orthophosphate + Oxaloacetate <=> H2O + Phosphoenolpyruvate + CO2 (R00345, EC 4.1.1.31). Catalysed by phosphoenolpyruvate carboxylase: C3026_21375.
Step 4: Oxaloacetate <=> (S)-Malate. Reaction R00342 (C3026_17605), as in step 10 of reaction sequence 3.
Step 5: (S)-Malate <=> Fumarate. Reaction R01082 (C3026_09275, C3026_22275, fumC), as in step 9 of reaction sequence 3.
Step 6: Fumarate <=> Succinate. Reaction R02164 (sdhA, sdhB, sdhC, sdhD, C3026_22455, C3026_22450, C3026_22445, C3026_22440), as in step 8 of reaction sequence 3.
Step 7: Succinate <=> Succinyl-CoA. Reaction R00405 (C3026_03650, sucC), as in step 7 of reaction sequence 3.
Step 8: Succinyl-CoA <=> 2-Oxoglutarate. Reaction R01197. No gene is listed for this step.
Step 9: 2-Oxoglutarate <=> Isocitrate. Reaction R00267 (C3026_06830), as in step 3 of reaction sequence 3.
Step 10: Isocitrate => cis-Aconitate. Reaction R01900 (C3026_03910, C3026_07495, C3026_00495), as in step 2 of reaction sequence 3.
Step 11: cis-Aconitate => Citrate. Reaction R01325 (C3026_03910, C3026_07495, C3026_00495), as in step 2 of reaction sequence 3.
Step 12: Citrate => (3S)-Citryl-CoA. Reaction R01322. No gene is listed for this step.
Step 13: (3S)-Citryl-CoA => Oxaloacetate + Acetyl-CoA. Reaction R00354. No gene is listed for this step.

[Further reactions]
  Acetyl-CoA => Malonyl-CoA. ATP + Acetyl-CoA + HCO3- <=> ADP + Orthophosphate + Malonyl-CoA (R00742, EC 6.4.1.2). Catalysed by acetyl-CoA carboxylase, biotin carboxylase subunit: C3026_17715; acetyl-CoA carboxylase carboxyl transferase subunit alpha: C3026_00850; acetyl-CoA carboxylase carboxyl transferase subunit beta: C3026_12910.
  3-Hydroxypropionyl-CoA => Propenoyl-CoA. 3-Hydroxypropionyl-CoA <=> Propenoyl-CoA + H2O (R03045, EC 4.2.1.17). Catalysed by 3-hydroxyacyl-CoA dehydrogenase / enoyl-CoA hydratase / 3-hydroxybutyryl-CoA epimerase: fadJ (C3026_13030); 3-hydroxyacyl-CoA dehydrogenase / enoyl-CoA hydratase / 3-hydroxybutyryl-CoA epimerase / enoyl-CoA isomerase: fadB (C3026_20795).
  (R)-Methylmalonyl-CoA <=> Succinyl-CoA (R00833, EC 5.4.99.2). Catalysed by methylmalonyl-CoA mutase: C3026_15985.
  Crotonoyl-CoA <=> (S)-3-Hydroxybutanoyl-CoA. (S)-3-Hydroxybutanoyl-CoA <=> Crotonoyl-CoA + H2O (R03026, EC 4.2.1.17). Catalysed by 3-hydroxyacyl-CoA dehydrogenase / enoyl-CoA hydratase / 3-hydroxybutyryl-CoA epimerase: fadJ; 3-hydroxyacyl-CoA dehydrogenase / enoyl-CoA hydratase / 3-hydroxybutyryl-CoA epimerase / enoyl-CoA isomerase: fadB.
  (S)-3-Hydroxybutanoyl-CoA <=> Acetoacetyl-CoA. (S)-3-Hydroxybutanoyl-CoA + NAD+ <=> Acetoacetyl-CoA + NADH + H+ (R01975, EC 1.1.1.35). Catalysed by 3-hydroxyacyl-CoA dehydrogenase / enoyl-CoA hydratase / 3-hydroxybutyryl-CoA epimerase: fadJ; 3-hydroxyacyl-CoA dehydrogenase / enoyl-CoA hydratase / 3-hydroxybutyryl-CoA epimerase / enoyl-CoA isomerase: fadB.
  Acetoacetyl-CoA <=> Acetyl-CoA. 2 Acetyl-CoA <=> CoA + Acetoacetyl-CoA (R00238, EC 2.3.1.9). Catalysed by acetyl-CoA C-acetyltransferase: C3026_12430, C3026_15615.
  Hydrogen peroxide => Oxygen. 2 Hydrogen peroxide <=> Oxygen + 2 H2O (R00009, EC 1.11.1.6). Catalysed by catalase: katE (C3026_09900).
  Glycine => L-Serine. 5,10-Methylenetetrahydrofolate + Glycine + H2O <=> Tetrahydrofolate + L-Serine (R00945, EC 2.1.2.1). Catalysed by glycine hydroxymethyltransferase: C3026_14125.
  (S)-Malate <=> Pyruvate. (S)-Malate + NAD+ <=> Pyruvate + CO2 + NADH + H+ (R00214, EC 1.1.1.38). Catalysed by malate dehydrogenase (oxaloacetate-decarboxylating): C3026_08575.
  CO2 => Formate. CO2 + Hydrogen <=> Formate (R12754, EC 1.17.98.5). Catalysed by formate dehydrogenase (hydrogenase) / hydrogen-dependent carbon dioxide reductase: C3026_22045.
  10-Formyltetrahydrofolate => 5,10-Methenyltetrahydrofolate. 5,10-Methenyltetrahydrofolate + H2O <=> 10-Formyltetrahydrofolate + H+ (R01655, EC 3.5.4.9). Catalysed by methylenetetrahydrofolate dehydrogenase (NADP+) / methenyltetrahydrofolate cyclohydrolase: C3026_02595.
  5,10-Methenyltetrahydrofolate => 5,10-Methylenetetrahydrofolate. 5,10-Methylenetetrahydrofolate + NADP+ <=> 5,10-Methenyltetrahydrofolate + NADPH (R01220, EC 1.5.1.5). Catalysed by methylenetetrahydrofolate dehydrogenase (NADP+) / methenyltetrahydrofolate cyclohydrolase: C3026_02595.
  5,10-Methylenetetrahydrofolate => 5-Methyltetrahydrofolate. 5-Methyltetrahydrofolate + NAD+ <=> 5,10-Methylenetetrahydrofolate + NADH + H+ (R07168, EC 1.5.1.54). Catalysed by methylenetetrahydrofolate reductase (NADH): metF (C3026_21300).
  2-Dehydro-3-deoxy-D-gluconate => 2-Dehydro-3-deoxy-6-phospho-D-gluconate. ATP + 2-Dehydro-3-deoxy-D-gluconate <=> ADP + 2-Dehydro-3-deoxy-6-phospho-D-gluconate (R01541, EC 2.7.1.45). Catalysed by 2-dehydro-3-deoxygluconokinase: C3026_19105.
  Oxaloacetate => Phosphoenolpyruvate. ATP + Oxaloacetate <=> ADP + Phosphoenolpyruvate + CO2 (R00341, EC 4.1.1.49). Catalysed by phosphoenolpyruvate carboxykinase (ATP): C3026_18465.
  (S)-Malate <=> Pyruvate + CO2. (S)-Malate + NADP+ <=> Pyruvate + CO2 + NADPH + H+ (R00216, EC 1.1.1.40). Catalysed by malate dehydrogenase (oxaloacetate-decarboxylating)(NADP+): C3026_13665.
  D-Ribose 5-phosphate <=> 5-Phospho-alpha-D-ribose 1-diphosphate. ATP + D-Ribose 5-phosphate <=> AMP + 5-Phospho-alpha-D-ribose 1-diphosphate (R01049, EC 2.7.6.1). Catalysed by ribose-phosphate pyrophosphokinase: C3026_07095.
  Succinate semialdehyde <=> 4-Hydroxybutanoic acid. 4-Hydroxybutanoic acid + NAD+ <=> Succinate semialdehyde + NADH + H+ (R01644, EC 1.1.1.61). Catalysed by 4-hydroxybutyrate dehydrogenase / sulfolactaldehyde 3-reductase: C3026_20985.
  (S)-3-Hydroxybutanoyl-CoA <=> Acetoacetyl-CoA. (S)-3-Hydroxybutanoyl-CoA + NADP+ <=> Acetoacetyl-CoA + NADPH + H+ (R01976, EC 1.1.1.157). Catalysed by 3-hydroxybutyryl-CoA dehydrogenase: C3026_08140.
  2-Oxoglutarate => Succinyl-CoA. 2-Oxoglutarate + CoA + NAD+ <=> Succinyl-CoA + CO2 + NADH + H+ (R08549, EC 1.2.1.105). Catalysed by 2-oxoglutarate dehydrogenase E1 component: C3026_03635; dihydrolipoyl dehydrogenase: C3026_00485; 2-oxoglutarate dehydrogenase E2 component (dihydrolipoamide succinyltransferase): C3026_03640.
  alpha-D-Glucose 6-phosphate <=> beta-D-Fructose 6-phosphate (R02740, EC 5.3.1.9). Catalysed by glucose-6-phosphate isomerase: pgi.
  L-Serine => Ammonia + Pyruvate. L-Serine <=> Pyruvate + Ammonia (R00220, EC 4.3.1.17, 4.3.1.19). Catalysed by L-serine dehydratase: C3026_10330, C3026_15380, C3026_16975; threonine dehydratase: C3026_17000, C3026_20430.
  Ammonia => Carbamoyl phosphate. ATP + Ammonia + HCO3- <=> ADP + Carbamoyl phosphate + H2O (R00150, EC 2.7.2.2). Catalysed by carbamate kinase: C3026_01585, C3026_02555, C3026_15765, C3026_24755.
  Formate => CO2. Formate + NAD+ <=> H+ + CO2 + NADH (R00519, EC 1.17.1.9). Catalysed by formate dehydrogenase major subunit: C3026_21050; formate dehydrogenase iron-sulfur subunit: C3026_21045; formate dehydrogenase subunit gamma: C3026_21040.
  D-Gluconic acid => 6-Phospho-D-gluconate. ATP + D-Gluconic acid <=> ADP + 6-Phospho-D-gluconate (R01737, EC 2.7.1.12). Catalysed by gluconokinase: gntK (C3026_18625), idnK (C3026_23020).
  Formaldehyde => Formate. S-Formylglutathione + H2O <=> Formate + Glutathione (R00527, EC 3.1.2.12). Catalysed by S-formylglutathione hydrolase: C3026_01750, C3026_12075.
  Formaldehyde => Formate. S-(Hydroxymethyl)glutathione + NAD+ <=> S-Formylglutathione + NADH + H+ (R06983, EC 1.1.1.284). Catalysed by S-(hydroxymethyl)glutathione dehydrogenase / alcohol dehydrogenase: C3026_01755.

The pathway described above: Carbon metabolism - Escherichia coli K-12 C3026
KEGG pathway ecoc01200
Class: Pathway map

[Modules complete in this genome]
  Serine biosynthesis, glycerate-3P => serine (M00020)
  Cysteine biosynthesis, serine => cysteine (M00021)
  Citrate cycle, first carbon oxidation, oxaloacetate => 2-oxoglutarate (M00010)
  Citrate cycle, second carbon oxidation, 2-oxoglutarate => oxaloacetate (M00011)
  Glyoxylate cycle (M00012)
  Glycolysis, core module involving three-carbon compounds (M00002)
  Pentose phosphate pathway (Pentose phosphate cycle) (M00004)
  PRPP biosynthesis, ribose-5P => PRPP (M00005)
  Pentose phosphate pathway, oxidative phase, glucose-6P => ribulose-5P (M00006)
  Glycolysis (Embden-Meyerhof pathway), glucose => pyruvate (M00001)
  Pentose phosphate pathway, non-oxidative phase, fructose-6P => ribose-5P (M00007)
  Entner-Doudoroff pathway, glucose-6P => glyceraldehyde-3P + pyruvate (M00008)
  Citrate cycle (TCA cycle, Krebs cycle) (M00009)
  Glycine cleavage system (M00621)
  Phosphate acetyltransferase-acetate kinase pathway, acetyl-CoA => acetate (M00579)
  CAM (Crassulacean acid metabolism), dark (M00168)
  Pyruvate oxidation, pyruvate => acetyl-CoA (M00307)
  Methylcitrate cycle (M00982)
